Fatty Acid Degradation in Fusobacterium varium ATCC 27725
Subsystem of 469618.10 (emmamglass/PATHGENN), a genome-scale metabolic model of Fusobacterium varium ATCC 27725. It holds 4 reactions and 9 genes.
The model file names no subsystems; reactions are grouped by the subsystem or pathway that their identifiers have in BiGG, VMH, KEGG or MetaCyc, so a group may be only a fragment of its pathway.
The model names genes by KEGG entries, such as ctc:CTC_01387. These are probably homologs, not this organism's own genes.

reaction | equation | compartment | EC | gene rule | PMID
Butanoyl-CoA:oxygen 2-oxidoreductase | FAD + Butyryl-CoA <=> FADH2 + Crotonyl-CoA | cytosol | 1.3.3.6, 1.3.8.1, 1.3.99.- | ctc:CTC_01387 or cazo:G3A45_00360 or fnu:FN1424 or fva:FV113G1_26840 | -
Probable Enoyl-Coa Hydratase/Isomerase | H2O + Crotonyl-CoA <=> (S)-3-Hydroxybutyryl-CoA | cytosol | 4.2.1.-, 4.2.1.17, 4.2.1.55 | fva:FV113G1_11860 | -
Acetyl-Coa C-Acyltransferase, Putative / 3-Ketoacyl-Coa Thiolase, Putative | 2 Acetyl-CoA <=> CoA + Acetoacetyl-CoA | cytosol | 2.3.1.9 | fva:FV113G1_11850 or fva:FV113G1_21610 | -
primary_alcohol:NAD+ oxidoreductase | 1-Alcohol + NAD <=> NADH + H+ + RCHO | cytosol | 1.1.1.1, 1.1.1.71 | dor:Desor_1168 or fva:FV113G1_03390 | -

Genes: ctc:CTC_01387, cazo:G3A45_00360, fnu:FN1424, fva:FV113G1_26840, fva:FV113G1_11850, fva:FV113G1_21610, dor:Desor_1168, fva:FV113G1_03390, fva:FV113G1_11860